Alternate Carbon Metabolism in Acidithiobacillus caldus ATCC 51756
Subsystem of KBase model GCF_000175575.2, a genome-scale metabolic model of Acidithiobacillus caldus ATCC 51756. It holds 3 reactions and 3 genes.
The model file names no subsystems; reactions are grouped by the subsystem or pathway that their identifiers have in BiGG, VMH, KEGG or MetaCyc, so a group may be only a fragment of its pathway.

1. Glycolate oxidase (rxn08655_c0)
   Glycolate + Ubiquinone-8 <=> Glyoxalate + Ubiquinol-8  (cytosol)
   Genes: ACAty_RS11260 and ACAty_RS11250 and ACAty_RS11255

2. Glycolate oxidase (rxn08656_c0)
   Glycolate + Menaquinone 8 => Glyoxalate + Menaquinol 8  (cytosol)
   Genes: ACAty_RS11260 and ACAty_RS11255 and ACAty_RS11250

3. Glycolate oxidase (rxn08657_c0)
   Glycolate + 2-Demethylmenaquinone 8 => Glyoxalate + 2-Demethylmenaquinol 8  (cytosol)
   Genes: ACAty_RS11260 and ACAty_RS11250 and ACAty_RS11255

Genes: ACAty_RS11260, ACAty_RS11250, ACAty_RS11255